GCA_025147325.1 (dienerlab/2026_strain_course): L-leucine degradation IV (Stickland reaction)
Organism: an organism or community that the file does not name
3 reactions and 1 gene.

reaction | equation | compartment | EC | gene rule | PMID
L-Leucine:2-oxoglutarate aminotransferase | 2-Oxoglutarate + L-Leucine <-> L-Glutamate + 4MOP | cytosol | 2.6.1.42 | CP102262_1_1194 | -
L-Valine:2-oxoglutarate aminotransferase | 2-Oxoglutarate + L-Valine <-> L-Glutamate + 3-Methyl-2-oxobutanoate | cytosol | 2.6.1.42 | CP102262_1_1194 | -
L-Isoleucine:2-oxoglutarate aminotransferase | 2-Oxoglutarate + L-Isoleucine <-> L-Glutamate + 3MOP | cytosol | 2.6.1.42 | CP102262_1_1194 | -